Path2Models BMID000000142638: Fructose and mannose metabolism
Organism: Mycobacterium tuberculosis (strain CCDC5079)
13 reactions and 13 genes.
The model assigns no subsystems; reactions are grouped by the KEGG pathway of their KEGG reaction, so a group may be only a fragment of its pathway. Arrows are two-way because the pipeline did not curate directions.

1. D-fructose-1,6-bisphosphate D-glyceraldehyde-3-phosphate-lyase (glycerone-phosphate-forming), EC 4.1.2.13
   D-fructofuranose 1,6-bisphosphate(4-) <=> D-glyceraldehyde 3-phosphate + glycerone phosphate  (intracellular)
   Genes: CCDC5079_0339
   KEGG R01068, R01070

2. D-glyceraldehyde-3-phosphate aldose-ketose-isomerase, EC 5.3.1.1
   glycerone phosphate <=> D-glyceraldehyde 3-phosphate  (intracellular)
   Genes: CCDC5079_1335
   KEGG R01015

3. D-Fructose 1-phosphate D-glyceraldehyde-3-phosphate-lyase, EC 4.1.2.13
   D-glyceraldehyde + glycerone phosphate <=> D-fructofuranose 1-phosphate(2-)  (intracellular)
   Genes: CCDC5079_0339
   KEGG R02568

4. L-Fuculose-1-phosphate lactaldehyde-lyase, EC 4.1.2.17
   (S)-lactaldehyde + glycerone phosphate <=> L-fuculose 1-phosphate(2-)  (intracellular)
   Genes: CCDC5079_0673
   KEGG R02262

5. ATP:D-fructose-6-phosphate 1-phosphotransferase, EC 2.7.1.11
   H(+) + D-fructofuranose 1,6-bisphosphate(4-) + ADP <=> ATP + beta-D-fructofuranose 6-phosphate(2-)  (intracellular)
   Genes: CCDC5079_1877 or CCDC5079_2765 or CCDC5079_1016
   KEGG R00756, R04779

6. D-Fructose-1,6-bisphosphate 1-phosphohydrolase, EC 3.1.3.11
   H2O + D-fructofuranose 1,6-bisphosphate(4-) <=> beta-D-fructofuranose 6-phosphate(2-) + phosphate  (intracellular)
   Genes: CCDC5079_1016 or CCDC5079_1877 or CCDC5079_2765
   KEGG R00762, R04780

7. D-mannose-6-phosphate aldose-ketose-isomerase, EC 5.3.1.8
   beta-D-fructofuranose 6-phosphate(2-) <=> D-mannopyranose 6-phosphate(2-)  (intracellular)
   Genes: CCDC5079_3003
   KEGG R00772, R01819

8. D-mannose 6-phosphate 1,6-phosphomutase, EC 5.4.2.8
   alpha-D-mannose 1-phosphate(2-) <=> D-mannopyranose 6-phosphate(2-)  (intracellular)
   Genes: CCDC5079_3005 or CCDC5079_3056
   KEGG R01818

9. diphosphate:D-fructose-6-phosphate 1-phosphotransferase, EC 2.7.1.90
   H(+) + D-fructofuranose 1,6-bisphosphate(4-) + phosphate <=> diphosphate(3-) + beta-D-fructofuranose 6-phosphate(2-)  (intracellular)
   Genes: CCDC5079_1016 or CCDC5079_1877 or CCDC5079_2765
   KEGG R00764, R02073

10. GTP:alpha-D-mannose-1-phosphate guanylyltransferase, EC 2.7.7.13
   H(+) + GTP + alpha-D-mannose 1-phosphate(2-) <=> diphosphate(3-) + GDP-alpha-D-mannose  (intracellular)
   Genes: CCDC5079_3012
   KEGG R00885

11. GDP-mannose 4,6-hydro-lyase (GDP-4-dehydro-6-deoxy-D-mannose-forming), EC 4.2.1.47
   H2O + GDP-4-dehydro-6-deoxy-alpha-D-mannose(2-) <=> GDP-alpha-D-mannose  (intracellular)
   Genes: CCDC5079_0098 or CCDC5079_1407
   KEGG R00888

12. GDP:D-mannose-1-phosphate guanylyltransferase, EC 2.7.7.22
   H(+) + GDP-alpha-D-mannose + phosphate <=> H(+) + GDP(2-) + alpha-D-mannose 1-phosphate(2-)  (intracellular)
   Genes: CCDC5079_3012
   KEGG R00883

13. GDP-L-fucose:NADP+ 4-oxidoreductase (3,5-epimerizing), EC 1.1.1.271
   H(+) + GDP-4-dehydro-6-deoxy-alpha-D-mannose(2-) + NADPH <=> GDP-beta-L-fucose(2-) + NADP(+)  (intracellular)
   Genes: CCDC5079_1408
   KEGG R05692

Genes: CCDC5079_0339, CCDC5079_1335, CCDC5079_1877, CCDC5079_2765, CCDC5079_1016, CCDC5079_3003, CCDC5079_3005, CCDC5079_3056, CCDC5079_1408, CCDC5079_0098, CCDC5079_1407, CCDC5079_3012, CCDC5079_0673